SRR9205562.asm1 (Gibbons-Lab/2021_microbiome_course_data): Pyrimidine catabolism
Organism: an organism or community that the file does not name
3 reactions and 3 genes.
The model file names no subsystems; reactions are grouped by the subsystem or pathway that their identifiers have in BiGG, VMH, KEGG or MetaCyc, so a group may be only a fragment of its pathway.

- 5,6-Dihydrothymine + H2O → 3-Ureidoisobutyrate + H+ in the cytosol. Dihydropyrimidinase (dihydrothymine) (EC 3.5.2.2), encoded by k141_9_62. Rhea 37335, 37336; MetaNetX MNXR97433.
- 5,6-dihydrouracil + NADP+ ⇌ H+ + NADPH + Uracil in the cytosol. Dihydrouracil dehydrogenase (NADP) (EC 1.3.1.2), encoded by k141_58_6 or (k141_58_6 and k141_5_15). Rhea 18093, 18094; KEGG R00978; MetaNetX MNXR97814.
- 5,6-Dihydrothymine + NADP+ ⇌ H+ + NADPH + Thymine in the cytosol. Dihydrothymin dehydrogenase (NADP) (EC 1.3.1.2), encoded by k141_58_6 or (k141_58_6 and k141_5_15). MetaNetX MNXR97815.

Genes: k141_9_62, k141_58_6, k141_5_15